A KEGG organism pathway
Organism: Massilia antarctica (Prokaryotes > Bacteria > Betaproteobacteria > Massilia)
Derived from the reference map by orthology, which does not show that the pathway is active here.

Reaction sequence 1
(1) D-Fructose 6-phosphate => D-Glucosamine 6-phosphate. L-Glutamine + D-Fructose 6-phosphate <=> L-Glutamate + D-Glucosamine 6-phosphate (R00768, EC 2.6.1.16). Catalysed by glutamine---fructose-6-phosphate transaminase (isomerizing): glmS (IV454_07990), IV454_15945.
(2) D-Glucosamine 6-phosphate => alpha-D-Glucosamine 1-phosphate. alpha-D-Glucosamine 1-phosphate <=> D-Glucosamine 6-phosphate (R02060, EC 5.4.2.10). Catalysed by phosphoglucosamine mutase: glmM (IV454_20015).
(3) alpha-D-Glucosamine 1-phosphate => N-Acetyl-alpha-D-glucosamine 1-phosphate. Acetyl-CoA + alpha-D-Glucosamine 1-phosphate <=> CoA + N-Acetyl-alpha-D-glucosamine 1-phosphate (R05332, EC 2.3.1.157). Catalysed by bifunctional UDP-N-acetylglucosamine pyrophosphorylase / glucosamine-1-phosphate N-acetyltransferase: glmU (IV454_08010).
(4) N-Acetyl-alpha-D-glucosamine 1-phosphate => UDP-N-acetyl-alpha-D-glucosamine. UTP + N-Acetyl-alpha-D-glucosamine 1-phosphate <=> Diphosphate + UDP-N-acetyl-alpha-D-glucosamine (R00416, EC 2.7.7.23). Catalysed by bifunctional UDP-N-acetylglucosamine pyrophosphorylase / glucosamine-1-phosphate N-acetyltransferase: glmU.
(5) UDP-N-acetyl-alpha-D-glucosamine => UDP-N-acetyl-3-(1-carboxyvinyl)-D-glucosamine. Phosphoenolpyruvate + UDP-N-acetyl-alpha-D-glucosamine <=> UDP-N-acetyl-3-(1-carboxyvinyl)-D-glucosamine + Orthophosphate (R00660, EC 2.5.1.7). Catalysed by UDP-N-acetylglucosamine 1-carboxyvinyltransferase: murA (IV454_06940).
(6) UDP-N-acetyl-3-(1-carboxyvinyl)-D-glucosamine => UDP-N-acetylmuramate. UDP-N-acetylmuramate + NAD+ <=> UDP-N-acetyl-3-(1-carboxyvinyl)-D-glucosamine + NADH + H+ (R03191, EC 1.3.1.98). Catalysed by UDP-N-acetylmuramate dehydrogenase: murB (IV454_17405). Alternatively: UDP-N-acetylmuramate + NADP+ <=> UDP-N-acetyl-3-(1-carboxyvinyl)-D-glucosamine + NADPH + H+ (R03192, EC 1.3.1.98). Catalysed by UDP-N-acetylmuramate dehydrogenase: murB.

Reaction sequence 2
(1) D-Ribulose 5-phosphate => D-Arabinose 5-phosphate. D-Arabinose 5-phosphate <=> D-Ribulose 5-phosphate (R01530, EC 5.3.1.13). Catalysed by arabinose-5-phosphate isomerase: IV454_10915.
(2) D-Arabinose 5-phosphate => 3-Deoxy-D-manno-octulosonate 8-phosphate. 3-Deoxy-D-manno-octulosonate 8-phosphate + Orthophosphate <=> Phosphoenolpyruvate + D-Arabinose 5-phosphate + H2O (R03254, EC 2.5.1.55). Catalysed by 2-dehydro-3-deoxyphosphooctonate aldolase (KDO 8-P synthase): kdsA (IV454_00255).
(3) 3-Deoxy-D-manno-octulosonate 8-phosphate => 3-Deoxy-D-manno-octulosonate. 3-Deoxy-D-manno-octulosonate 8-phosphate + H2O <=> 3-Deoxy-D-manno-octulosonate + Orthophosphate (R03350, EC 3.1.3.45). Catalysed by 3-deoxy-D-manno-octulosonate 8-phosphate phosphatase (KDO 8-P phosphatase): IV454_10920.
(4) 3-Deoxy-D-manno-octulosonate => CMP-3-deoxy-D-manno-octulosonate. CTP + 3-Deoxy-D-manno-octulosonate <=> Diphosphate + CMP-3-deoxy-D-manno-octulosonate (R03351, EC 2.7.7.38). Catalysed by 3-deoxy-manno-octulosonate cytidylyltransferase (CMP-KDO synthetase): kdsB (IV454_16740).

Reaction sequence 3
(1) D-Glucose 1-phosphate => dTDP-glucose. dTTP + D-Glucose 1-phosphate <=> Diphosphate + dTDP-glucose (R02328, EC 2.7.7.24). Catalysed by glucose-1-phosphate thymidylyltransferase: rfbA (IV454_03045), rfbA (IV454_29420).
(2) dTDP-glucose => dTDP-4-oxo-6-deoxy-D-glucose. dTDP-glucose <=> dTDP-4-oxo-6-deoxy-D-glucose + H2O (R06513, EC 4.2.1.46). Catalysed by dTDP-glucose 4,6-dehydratase: rfbB (IV454_03050), rfbB (IV454_29415).
(3) dTDP-4-oxo-6-deoxy-D-glucose <=> dTDP-4-dehydro-beta-L-rhamnose (R06514, EC 5.1.3.13). Catalysed by dTDP-4-dehydrorhamnose 3,5-epimerase: rfbC (IV454_00590), rfbC (IV454_03040).
(4) dTDP-4-dehydro-beta-L-rhamnose => dTDP-L-rhamnose. dTDP-L-rhamnose + NADP+ <=> dTDP-4-dehydro-beta-L-rhamnose + NADPH + H+ (R02777, EC 1.1.1.133). Catalysed by dTDP-4-dehydrorhamnose reductase: rfbD (IV454_03035), IV454_15740.

Reaction sequence 4
(1) UDP-N-acetyl-alpha-D-glucosamine => UDP-N-acetyl-2-amino-2-deoxy-D-glucuronate. UDP-N-acetyl-alpha-D-glucosamine + 2 NAD+ + H2O <=> UDP-N-acetyl-2-amino-2-deoxy-D-glucuronate + 2 NADH + 2 H+ (R00421, EC 1.1.1.136). Catalysed by UDP-N-acetyl-D-glucosamine/UDP-N-acetyl-D-galactosamine dehydrogenase: IV454_09050, IV454_17000; UDP-N-acetyl-D-glucosamine dehydrogenase: IV454_20545.
(2) UDP-N-acetyl-2-amino-2-deoxy-D-glucuronate <=> UDP-N-acetyl-D-galactosaminuronic acid (R08706, EC 5.1.3.45). Catalysed by UDP-N-acetylglucosamine/UDP-N-acetyl-alpha-D-glucosaminouronate 4-epimerase: IV454_09045, IV454_23475.
(3) From the substrate of step 1: UDP-N-acetyl-alpha-D-glucosamine <=> UDP-N-acetyl-D-galactosamine (R00418, EC 5.1.3.7). Catalysed by UDP-N-acetylglucosamine/UDP-N-acetyl-alpha-D-glucosaminouronate 4-epimerase: IV454_09045, IV454_23475.
(4) UDP-N-acetyl-D-galactosamine => UDP-N-acetyl-D-galactosaminuronic acid. UDP-N-acetyl-D-galactosamine + 2 NAD+ + H2O <=> UDP-N-acetyl-D-galactosaminuronic acid + 2 NADH + 2 H+ (R06894, EC 1.1.1.-). Catalysed by UDP-N-acetyl-D-glucosamine/UDP-N-acetyl-D-galactosamine dehydrogenase: IV454_09050, IV454_17000.

Reaction sequence 5
(1) 1,6-Anhydro-N-acetyl-beta-muramate => N-Acetylmuramic acid 6-phosphate. ATP + 1,6-Anhydro-N-acetyl-beta-muramate + H2O <=> ADP + N-Acetylmuramic acid 6-phosphate (R12755, EC 2.7.1.170). Catalysed by anhydro-N-acetylmuramic acid kinase: IV454_13165.
(2) N-Acetylmuramic acid 6-phosphate => N-Acetylmuramate. N-Acetylmuramic acid 6-phosphate + H2O <=> N-Acetylmuramate + Orthophosphate (R11785, EC 3.1.3.105). Catalysed by N-acetyl-D-muramate 6-phosphate phosphatase: IV454_16480.
(3) N-Acetylmuramate => N-Acetylmuramic acid alpha-1-phosphate. N-Acetylmuramate + ATP <=> N-Acetylmuramic acid alpha-1-phosphate + ADP (R11024, EC 2.7.1.221). Catalysed by N-acetylmuramate 1-kinase: IV454_05345.
(4) N-Acetylmuramic acid alpha-1-phosphate => UDP-N-acetylmuramate. N-Acetylmuramic acid alpha-1-phosphate + UTP <=> UDP-N-acetylmuramate + Diphosphate (R11025, EC 2.7.7.99). Catalysed by N-acetyl-alpha-D-muramate 1-phosphate uridylyltransferase: IV454_05350.

Reaction sequence 6
(1) alpha-D-Glucose => alpha-D-Glucose 6-phosphate. ATP + alpha-D-Glucose <=> ADP + alpha-D-Glucose 6-phosphate (R01786, EC 2.7.1.2). Catalysed by glucokinase: IV454_01770, IV454_01820, IV454_13670, IV454_14825.
(2) alpha-D-Glucose 6-phosphate => D-Glucose 1-phosphate. D-Glucose 1-phosphate <=> alpha-D-Glucose 6-phosphate (R00959, EC 5.4.2.2). Catalysed by phosphoglucomutase: IV454_01830; phosphomannomutase / phosphoglucomutase: IV454_03020.
(3) D-Glucose 1-phosphate => UDP-glucose. UTP + D-Glucose 1-phosphate <=> Diphosphate + UDP-glucose (R00289, EC 2.7.7.9). Catalysed by UTP--glucose-1-phosphate uridylyltransferase: galU (IV454_26870); UTP---glucose-1-phosphate uridylyltransferase: IV454_17015.

Reaction sequence 7
(1) D-Fructose 6-phosphate <=> D-Mannose 6-phosphate. D-Mannose 6-phosphate <=> D-Fructose 6-phosphate (R00772, EC 5.3.1.8). Catalysed by mannose-1-phosphate guanylyltransferase / mannose-6-phosphate isomerase: IV454_02340, IV454_17020.
(2) D-Mannose 6-phosphate <=> D-Mannose 1-phosphate (R01818, EC 5.4.2.8). Catalysed by phosphomannomutase / phosphoglucomutase: IV454_03020.
(3) D-Mannose 1-phosphate => GDP-mannose. GTP + D-Mannose 1-phosphate <=> Diphosphate + GDP-mannose (R00885, EC 2.7.7.13). Catalysed by mannose-1-phosphate guanylyltransferase: IV454_17015; mannose-1-phosphate guanylyltransferase / mannose-6-phosphate isomerase: IV454_02340, IV454_17020.

Reaction sequence 8
(1) GDP-mannose => GDP-4-dehydro-6-deoxy-D-mannose. GDP-mannose <=> GDP-4-dehydro-6-deoxy-D-mannose + H2O (R00888, EC 4.2.1.47). Catalysed by GDPmannose 4,6-dehydratase: gmd (IV454_04090).
(2) GDP-4-dehydro-6-deoxy-D-mannose => GDP-6-deoxy-D-talose. GDP-6-deoxy-D-talose + NAD+ <=> GDP-4-dehydro-6-deoxy-D-mannose + NADH + H+ (R03396, EC 1.1.1.135). Catalysed by GDP-6-deoxy-D-talose 4-dehydrogenase: IV454_04085. Alternatively: GDP-6-deoxy-D-talose + NADP+ <=> GDP-4-dehydro-6-deoxy-D-mannose + NADPH + H+ (R03398, EC 1.1.1.135). Catalysed by GDP-6-deoxy-D-talose 4-dehydrogenase: IV454_04085.

Reaction sequence 9
(1) alpha-D-Galactose => alpha-D-Galactose 1-phosphate. ATP + alpha-D-Galactose <=> ADP + alpha-D-Galactose 1-phosphate (R01092, EC 2.7.1.6). Catalysed by galactokinase: galK (IV454_28730).
(2) alpha-D-Galactose 1-phosphate => UDP-alpha-D-galactose. UDP-glucose + alpha-D-Galactose 1-phosphate <=> D-Glucose 1-phosphate + UDP-alpha-D-galactose (R00955, EC 2.7.7.12). Catalysed by UDPglucose--hexose-1-phosphate uridylyltransferase: galT (IV454_28735).

Reaction sequence 10
(1) UDP-glucose <=> UDP-alpha-D-galactose (R00291, EC 5.1.3.2). Catalysed by UDP-glucose 4-epimerase: galE (IV454_17010).
(2) UDP-alpha-D-galactose <=> UDP-alpha-D-galactofuranose (R00505, EC 5.4.99.9). Catalysed by UDP-galactopyranose mutase: glf (IV454_28715).

Reaction sequence 11 (genes listed for only part of it)
(1) Sedoheptulose 7-phosphate <=> D-glycero-beta-D-manno-Heptose 7-phosphate (R05645, EC 5.3.1.28). Catalysed by D-sedoheptulose 7-phosphate isomerase: IV454_07400.
(2) D-glycero-beta-D-manno-Heptose 7-phosphate => D-glycero-beta-D-manno-Heptose 1,7-bisphosphate. ATP + D-glycero-beta-D-manno-Heptose 7-phosphate <=> ADP + D-glycero-beta-D-manno-Heptose 1,7-bisphosphate (R05646, EC 2.7.1.167). Catalysed by D-glycero-beta-D-manno-heptose-7-phosphate kinase: rfaE1 (IV454_16555).
(3) D-glycero-beta-D-manno-Heptose 1,7-bisphosphate => D-glycero-beta-D-manno-Heptose 1-phosphate. D-glycero-beta-D-manno-Heptose 1,7-bisphosphate + H2O <=> D-glycero-beta-D-manno-Heptose 1-phosphate + Orthophosphate (R05647, EC 3.1.3.82). Catalysed by D-glycero-D-manno-heptose 1,7-bisphosphate phosphatase: gmhB (IV454_02990), IV454_31645.
(4) D-glycero-beta-D-manno-Heptose 1-phosphate => ADP-D-glycero-beta-D-manno-heptose. ATP + D-glycero-beta-D-manno-Heptose 1-phosphate <=> Diphosphate + ADP-D-glycero-beta-D-manno-heptose (R05644, EC 2.7.7.70). Catalysed by D-glycero-beta-D-manno-heptose 1-phosphate adenylyltransferase: rfaE2 (IV454_13635).
(5) ADP-D-glycero-beta-D-manno-heptose => ADP-L-glycero-beta-D-manno-heptose. Reaction R05176. No gene is listed for this step.

Reaction sequence 12 (genes listed for only part of it)
(1) D-Glucose 1-phosphate => CDP-glucose. CTP + D-Glucose 1-phosphate <=> Diphosphate + CDP-glucose (R00956, EC 2.7.7.33). Catalysed by glucose-1-phosphate cytidylyltransferase: rfbF (IV454_00575).
(2) CDP-glucose => CDP-4-dehydro-6-deoxy-D-glucose. CDP-glucose <=> CDP-4-dehydro-6-deoxy-D-glucose + H2O (R02426, EC 4.2.1.45). Catalysed by CDP-glucose 4,6-dehydratase: rfbG (IV454_00580).
(3) CDP-4-dehydro-6-deoxy-D-glucose => CDP-4-dehydro-3,6-dideoxy-D-glucose. CDP-4-dehydro-3,6-dideoxy-D-glucose + NAD+ + H2O <=> CDP-4-dehydro-6-deoxy-D-glucose + NADH + H+ (R03391, EC 1.17.1.1). Catalysed by CDP-4-dehydro-6-deoxyglucose reductase, E3: IV454_15600. Alternatively: CDP-4-dehydro-3,6-dideoxy-D-glucose + NADP+ + H2O <=> CDP-4-dehydro-6-deoxy-D-glucose + NADPH + H+ (R03392, EC 1.17.1.1). Catalysed by CDP-4-dehydro-6-deoxyglucose reductase, E3: IV454_15600.
(4) CDP-4-dehydro-3,6-dideoxy-D-glucose => CDP-abequose. Reaction R08711. No gene is listed for this step.

Reaction sequence 13 (genes listed for only part of it)
(1) UDP-N-acetyl-alpha-D-glucosamine => UDP-N-acetyl-2-amino-2-deoxy-D-glucuronate. Reaction R00421 (IV454_09050, IV454_17000, IV454_20545), as in step 1 of reaction sequence 4.
(2) UDP-N-acetyl-2-amino-2-deoxy-D-glucuronate => UDP-2-acetamido-2-deoxy-alpha-D-ribo-hex-3-uluronate. UDP-N-acetyl-2-amino-2-deoxy-D-glucuronate + NAD+ <=> UDP-2-acetamido-2-deoxy-alpha-D-ribo-hex-3-uluronate + NADH + H+ (R10140, EC 1.1.1.335). Catalysed by UDP-N-acetyl-2-amino-2-deoxyglucuronate dehydrogenase: IV454_20540.
(3) UDP-2-acetamido-2-deoxy-alpha-D-ribo-hex-3-uluronate => UDP-2-acetamido-3-amino-2,3-dideoxy-alpha-D-glucuronate. UDP-2-acetamido-2-deoxy-alpha-D-ribo-hex-3-uluronate + L-Glutamate <=> UDP-2-acetamido-3-amino-2,3-dideoxy-alpha-D-glucuronate + 2-Oxoglutarate (R10141, EC 2.6.1.98). Catalysed by UDP-2-acetamido-2-deoxy-ribo-hexuluronate aminotransferase: IV454_20530.
(4) UDP-2-acetamido-3-amino-2,3-dideoxy-alpha-D-glucuronate => UDP-2,3-diacetamido-2,3-dideoxy-alpha-D-glucuronate. Acetyl-CoA + UDP-2-acetamido-3-amino-2,3-dideoxy-alpha-D-glucuronate <=> CoA + UDP-2,3-diacetamido-2,3-dideoxy-alpha-D-glucuronate (R10100, EC 2.3.1.201). Catalysed by UDP-2-acetamido-3-amino-2,3-dideoxy-glucuronate N-acetyltransferase: IV454_20535.
(5) UDP-2,3-diacetamido-2,3-dideoxy-alpha-D-glucuronate => UDP-2,3-diacetamido-2,3-dideoxy-alpha-D-mannuronate. Reaction R09600. No gene is listed for this step.

Reaction sequence 14 (genes listed for only part of it)
(1) Sedoheptulose 7-phosphate <=> D-glycero-alpha-D-manno-Heptose 7-phosphate (R09769, EC 5.3.1.28). Catalysed by D-sedoheptulose 7-phosphate isomerase: IV454_07400.
(2) D-glycero-alpha-D-manno-Heptose 7-phosphate => D-glycero-alpha-D-manno-Heptose 1,7-bisphosphate. Reaction R09770. No gene is listed for this step.
(3) D-glycero-alpha-D-manno-Heptose 1,7-bisphosphate => D-glycero-alpha-D-manno-Heptose 1-phosphate. D-glycero-alpha-D-manno-Heptose 1,7-bisphosphate + H2O <=> D-glycero-alpha-D-manno-Heptose 1-phosphate + Orthophosphate (R09771, EC 3.1.3.83). Catalysed by D-glycero-D-manno-heptose 1,7-bisphosphate phosphatase: gmhB, IV454_31645.
(4) D-glycero-alpha-D-manno-Heptose 1-phosphate => GDP-D-glycero-alpha-D-manno-heptose. Reaction R09772. No gene is listed for this step.

Further reactions
  UDP-N-acetyl-alpha-D-glucosamine <=> UDP-N-acetyl-D-mannosamine (R00420, EC 5.1.3.14). Catalysed by UDP-N-acetylglucosamine 2-epimerase (non-hydrolysing): wecB (IV454_16960), wecB (IV454_16990).
  alpha-D-Glucose 6-phosphate <=> D-Fructose 6-phosphate (R13199, EC 5.3.1.9). Catalysed by glucose-6-phosphate isomerase: pgi (IV454_15480).
  UDP-L-arabinose <=> UDP-L-arabinofuranose (R09009, EC 5.4.99.9). Catalysed by UDP-galactopyranose mutase: glf.
  N-Acetyl-D-glucosamine => N-Acetyl-alpha-D-glucosamine 1-phosphate. N-Acetyl-D-glucosamine + ATP <=> N-Acetyl-alpha-D-glucosamine 1-phosphate + ADP (R08968, EC 2.7.1.162, 2.7.1.-). Catalysed by N-acetylmuramate 1-kinase: IV454_05345.
  D-Fructose => D-Fructose 6-phosphate. ATP + D-Fructose <=> ADP + D-Fructose 6-phosphate (R00760, EC 2.7.1.4). Catalysed by fructokinase: IV454_05040, IV454_05475, IV454_05485, IV454_21155.

This pathway is Biosynthesis of nucleotide sugars - Massilia antarctica.
KEGG pathway manc01250
Class: Pathway map

Modules complete in this genome
  CMP-KDO biosynthesis, ribulose-5P => CMP-KDO (M00063)
  UDP-Glc biosynthesis, Glc => UDP-Glc (M00549)
  UDP-Gal biosynthesis, Gal => UDP-Gal (M00554)
  dTDP-L-Rha biosynthesis, Glc-1P => dTDP-L-Rha (M00793)
  UDP-GlcNAc biosynthesis, prokaryotes, Fru-6P => UDP-GlcNAc (M00909)
  UDP-MurNAc biosynthesis, Fru-6P => UDP-MurNAc (M00995)
  UDP-GalNAcA biosynthesis, UDP-GlcNAc => UDP-GalNAcA (M01036)
  UDP-MurNAc biosynthesis, anhMurNAc => UDP-MurNAc (M00996)
  UDP-Galf biosynthesis, UDP-Glc => UDP-Galf (M01004)
  GDP-Man biosynthesis, Fru-6P => GDP-Man (M01000)
  GDP-6-deoxy-Tal biosynthesis, GDP-Man => GDP-6-deoxy-Tal (M01019)
